Nitrogen metabolism in an organism or community that the file does not name
Subsystem of HOT1A3_NCBI_EC_numbers_gapfill_model_SEED_model (wosnat/HOT1A3-model), a genome-scale metabolic model of an organism or community that the file does not name. It holds 4 reactions and 1 gene.
The model file names no subsystems; reactions are grouped by the subsystem or pathway that their identifiers have in BiGG, VMH, KEGG or MetaCyc, so a group may be only a fragment of its pathway.

1. Cyanate C-N-lyase, EC 4.2.1.104
   H+ + H2CO3 + Cyanate <=> CO2 + Carbamate  (cytosol_0)
   Genes: ACZ81_RS07385

2. carbamate hydro-lyase, EC 3.5.1.110, 4.2.1.104
   2 H+ + Carbamate => CO2 + NH3  (cytosol_0)
   Genes: ACZ81_RS07385

3. Ammonia:ferredoxin oxidoreductase, EC 1.7.7.1
   NH3 + 2 H2O + 6 Oxidizedferredoxin => Nitrite + 8 H+ + 6 Reducedferredoxin  (cytosol_0)
   Genes: unknown gene

4. ammonium-hydroxide:NADP+ oxidoreductase, EC 1.6.6.-, 1.7.1.15, 1.7.1.4
   3 NADH + 5 H+ + Nitrite => 3 NAD + 2 H2O + NH3  (cytosol_0)
   Genes: unknown gene